EMBL GEMs Anaerotruncus colihominis DSM 17241: Fatty Acid Degradation
Organism: Anaerotruncus colihominis DSM 17241
3 reactions and 3 genes.
The model file names no subsystems; reactions are grouped by the subsystem or pathway that their identifiers have in BiGG, VMH, KEGG or MetaCyc, so a group may be only a fragment of its pathway.

- Crotonoyl-CoA + H+ + NADH => Butanoyl-CoA + NAD+ in the cytosol. Acyl-CoA dehydrogenase (butanoyl-CoA) (EC 1.3.99.2), encoded by NQ528_RS10400 or NQ528_RS14450.
- H+ + Trans-Hex-2-enoyl-CoA + NADH => Hexanoyl-CoA (n-C6:0CoA) + NAD+ in the cytosol. Acyl-CoA dehydrogenase (hexanoyl-CoA) (EC 1.3.1.44), encoded by NQ528_RS10400 or NQ528_RS14450.
- ATP + CoA + Tetradecanoate (n-C14:0) => AMP + Diphosphate + Tetradecanoyl-CoA (n-C14:0CoA) in the cytosol. Fatty acid  CoA ligase  tetradecanoate, encoded by WP_006877058.1.